KBase model GCF_000014185.1: Fatty acid elongation
Organism: Rubrobacter xylanophilus DSM 9941
17 reactions and 19 genes.
The model file names no subsystems; reactions are grouped by the subsystem or pathway that their identifiers have in BiGG, VMH, KEGG or MetaCyc, so a group may be only a fragment of its pathway.

reaction | equation | compartment | EC | gene rule | PMID
rxn03239_c0: (S)-3-Hydroxyhexadecanoyl-CoA:NAD+ oxidoreductase | NAD + (S)-3-Hydroxyhexadecanoyl-CoA <-> NADH + H+ + 3-Oxopalmitoyl-CoA | cytosol | 1.1.1.211, 1.1.1.35 | RXYL_RS08950 and RXYL_RS12310 and RXYL_RS01880 and RXYL_RS10325 and RXYL_RS08830 | -
rxn02804_c0: myristoyl-CoA:acetylCoA C-myristoyltransferase | Acetyl-CoA + Myristoyl-CoA <-> CoA + 3-Oxopalmitoyl-CoA | cytosol | 2.3.1.155, 2.3.1.16 | RXYL_RS12605 or (RXYL_RS11980 and RXYL_RS08055 and RXYL_RS09340 and RXYL_RS12315 and RXYL_RS08835 and RXYL_RS10320 and RXYL_RS11840) | -
rxn03248_c0: Hexanoyl-CoA:acetyl-CoA C-acyltransferase | Acetyl-CoA + Hexanoyl-CoA <-> CoA + 3-Oxooctanoyl-CoA | cytosol | 2.3.1.16 | RXYL_RS12605 or (RXYL_RS11980 and RXYL_RS08055 and RXYL_RS09340 and RXYL_RS12315 and RXYL_RS08835 and RXYL_RS10320 and RXYL_RS11840) | -
rxn03246_c0: (S)-Hydroxyoctanoyl-CoA:NAD+ oxidoreductase | NAD + (S)-Hydroxyoctanoyl-CoA <-> NADH + H+ + 3-Oxooctanoyl-CoA | cytosol | 1.1.1.211, 1.1.1.35 | RXYL_RS08950 and RXYL_RS12310 and RXYL_RS01880 and RXYL_RS10325 and RXYL_RS08830 | -
rxn03245_c0: (S)-Hydroxydecanoyl-CoA hydro-lyase | (S)-Hydroxydecanoyl-CoA <-> H2O + (2E)-Decenoyl-CoA | cytosol | 4.2.1.17, 4.2.1.74 | RXYL_RS08890 and RXYL_RS09335 and RXYL_RS11740 and RXYL_RS01875 and RXYL_RS12310 and RXYL_RS11415 and RXYL_RS10310 | -
rxn02911_c0: (S)-3-Hydroxydodecanoyl-CoA hydro-lyase | (S)-3-Hydroxydodecanoyl-CoA <-> H2O + (2E)-Dodecenoyl-CoA | cytosol | 4.2.1.17, 4.2.1.74 | RXYL_RS08890 and RXYL_RS09335 and RXYL_RS11740 and RXYL_RS01875 and RXYL_RS12310 and RXYL_RS11415 and RXYL_RS10310 | -
rxn06777_c0: (S)-3-Hydroxytetradecanoyl-CoA:NAD+ oxidoreductase | NAD + (S)-3-Hydroxytetradecanoyl-CoA <-> NADH + H+ + 3-Oxotetradecanoyl-CoA | cytosol | 1.1.1.211, 1.1.1.35 | RXYL_RS08950 and RXYL_RS12310 and RXYL_RS01880 and RXYL_RS10325 and RXYL_RS08830 | -
rxn06510_c0: Lauroyl-CoA:acetyl-CoA C-acyltransferase | Acetyl-CoA + Lauroyl-CoA <-> CoA + 3-Oxotetradecanoyl-CoA | cytosol | 2.3.1.16 | RXYL_RS12605 or (RXYL_RS11980 and RXYL_RS08055 and RXYL_RS09340 and RXYL_RS12315 and RXYL_RS08835 and RXYL_RS10320 and RXYL_RS11840) | -
rxn03240_c0: (S)-3-Hydroxyhexadecanoyl-CoA hydro-lyase | (S)-3-Hydroxyhexadecanoyl-CoA <-> H2O + (2E)-Hexadecenoyl-CoA | cytosol | 4.2.1.17, 4.2.1.74 | RXYL_RS08890 and RXYL_RS09335 and RXYL_RS11740 and RXYL_RS01875 and RXYL_RS12310 and RXYL_RS11415 and RXYL_RS10310 | -
rxn03244_c0: (S)-Hydroxydecanoyl-CoA:NAD+ oxidoreductase | NAD + (S)-Hydroxydecanoyl-CoA <-> NADH + H+ + 3-Oxodecanoyl-CoA | cytosol | 1.1.1.211, 1.1.1.35 | RXYL_RS08950 and RXYL_RS12310 and RXYL_RS01880 and RXYL_RS10325 and RXYL_RS08830 | -
rxn02680_c0: Octanoyl-CoA:acetyl-CoA C-acyltransferase | Acetyl-CoA + Octanoyl-CoA <-> CoA + 3-Oxodecanoyl-CoA | cytosol | 2.3.1.16 | RXYL_RS12605 or (RXYL_RS11980 and RXYL_RS08055 and RXYL_RS09340 and RXYL_RS12315 and RXYL_RS08835 and RXYL_RS10320 and RXYL_RS11840) | -
rxn03247_c0: (S)-Hydroxyoctanoyl-CoA hydro-lyase | (S)-Hydroxyoctanoyl-CoA <-> H2O + (2E)-Octenoyl-CoA | cytosol | 4.2.1.17, 4.2.1.74 | RXYL_RS08890 and RXYL_RS09335 and RXYL_RS11740 and RXYL_RS01875 and RXYL_RS12310 and RXYL_RS11415 and RXYL_RS10310 | -
rxn03243_c0: Decanoyl-CoA:acetyl-CoA C-acyltransferase | Acetyl-CoA + Decanoyl-CoA <-> CoA + 3-Oxododecanoyl-CoA | cytosol | 2.3.1.16 | RXYL_RS12605 or (RXYL_RS11980 and RXYL_RS08055 and RXYL_RS09340 and RXYL_RS12315 and RXYL_RS08835 and RXYL_RS10320 and RXYL_RS11840) | -
rxn03242_c0: (S)-3-Hydroxydodecanoyl-CoA:NAD+ oxidoreductase | NAD + (S)-3-Hydroxydodecanoyl-CoA <-> NADH + H+ + 3-Oxododecanoyl-CoA | cytosol | 1.1.1.211, 1.1.1.35 | RXYL_RS08950 and RXYL_RS12310 and RXYL_RS01880 and RXYL_RS10325 and RXYL_RS08830 | -
rxn03249_c0: (S)-Hydroxyhexanoyl-CoA:NAD+ oxidoreductase | NAD + (S)-Hydroxyhexanoyl-CoA <-> NADH + H+ + 3-Oxohexanoyl-CoA | cytosol | 1.1.1.211, 1.1.1.35 | RXYL_RS08950 and RXYL_RS12310 and RXYL_RS01880 and RXYL_RS10325 and RXYL_RS08830 | -
rxn00874_c0: butanoyl-CoA:acetyl-CoA C-butanoyltransferase | Acetyl-CoA + Butyryl-CoA <-> CoA + 3-Oxohexanoyl-CoA | cytosol | 2.3.1.16, 2.3.1.9 | RXYL_RS12605 or (RXYL_RS11980 and RXYL_RS08055 and RXYL_RS09340 and RXYL_RS12315 and RXYL_RS08835 and RXYL_RS10320 and RXYL_RS11840) or (RXYL_RS11980 and RXYL_RS08055 and RXYL_RS09340 and RXYL_RS12315 and RXYL_RS08835 and RXYL_RS10320 and RXYL_RS11840) | -
rxn03241_c0: (S)-3-Hydroxytetradecanoyl-CoA hydro-lyase | (S)-3-Hydroxytetradecanoyl-CoA <-> H2O + (2E)-Tetradecenoyl-CoA | cytosol | 4.2.1.17, 4.2.1.74 | RXYL_RS08890 and RXYL_RS09335 and RXYL_RS11740 and RXYL_RS01875 and RXYL_RS12310 and RXYL_RS11415 and RXYL_RS10310 | -